Streptomycin biosynthesis in Borreliella burgdorferi B31
Subsystem of Borrelia burgdorferi B31 (ModelSEED/ProjectNotebooks), a genome-scale metabolic model of Borreliella burgdorferi B31. It holds 4 reactions and 2 genes.
The model file names no subsystems; reactions are grouped by the subsystem or pathway that their identifiers have in BiGG, VMH, KEGG or MetaCyc, so a group may be only a fragment of its pathway.

reaction | equation | compartment | EC | gene rule | PMID
dTTP:alpha-D-glucose-1-phosphate thymidylyltransferase | Glucose-1-phosphate + TTP <=> dTDPglucose + PPi | cytosol | 2.7.7.24 | GAP | -
dTDPglucose 4,6-hydro-lyase | dTDPglucose => dTDP-4-oxo-6-deoxy-D-glucose + H2O | cytosol | 4.2.1.46 | INITIAL | -
dTDP-4-dehydro-6-deoxy-D-glucose 3,5-epimerase | dTDP-4-oxo-6-deoxy-D-glucose <=> dTDP-4-oxo-L-rhamnose | cytosol | 5.1.3.13 | INITIAL | -
dTDP-6-deoxy-L-mannose:NADP+ 4-oxidoreductase | NADP + dTDP-rhamnose <=> NADPH + H+ + dTDP-4-oxo-L-rhamnose | cytosol | 1.1.1.133 | INITIAL | -

Genes: INITIAL, GAP